Pyrimidine metabolism in Halorubrum lacusprofundi (strain ATCC 49239 / DSM 5036 / JCM 8891 / ACAM 34)
Subsystem of Path2Models BMID000000141623, a genome-scale metabolic model of Halorubrum lacusprofundi (strain ATCC 49239 / DSM 5036 / JCM 8891 / ACAM 34). It holds 67 reactions and 84 genes.
The model assigns no subsystems; reactions are grouped by the KEGG pathway of their KEGG reaction, so a group may be only a fragment of its pathway. Arrows are two-way because the pipeline did not curate directions.

1. ATP:UMP phosphotransferase (MNXR56029_i), EC 2.7.4.14, 2.7.4.22, 2.7.4.25, 2.7.4.4
   UDP + ADP ⇌ ATP + UMP(2-)  (intracellular)
   Genes: pyrH [Hlac_2386] or cmk [Hlac_1254] or cmk [Hlac_1813] or MetaCyc_GIWW_1280_MONOMER or MetaCyc_GIWW_1857_MONOMER or MetaCyc_GIWW_1876_MONOMER or MetaCyc_GIWW_2439_MONOMER

2. UMP:diphosphate phospho-alpha-D-ribosyltransferase (MNXR56037_i), EC 2.4.2.9
   uracil + 5-phosphoribosyl diphosphate ⇌ diphosphate(3-) + UMP(2-)  (intracellular)
   Genes: upp [Hlac_2717] or MetaCyc_GIWW_2775_MONOMER

3. Orotidine-5'-phosphate:diphosphate phospho-alpha-D-ribosyl-transferase (MNXR55810_i), EC 2.4.2.10
   orotate + 5-phosphoribosyl diphosphate ⇌ diphosphate(3-) + orotidine 5'-phosphate(3-)  (intracellular)
   Genes: pyrE [Hlac_0584] or gfcR [Hlac_0798] or MetaCyc_GIWW_600_MONOMER

4. orotidine-5'-phosphate carboxy-lyase (UMP-forming) (MNXR3967_i), EC 4.1.1.23
   H(+) + orotidine 5'-phosphate(3-) ⇌ CO(2) + UMP(2-)  (intracellular)
   Genes: pyrF [Hlac_1586] or MetaCyc_GIWW_1621_MONOMER

5. ATP:uridine 5'-phosphotransferase (MNXR5306_i), EC 2.7.1.48
   H(+) + ADP + UMP(2-) ⇌ uridine + ATP  (intracellular)
   Genes: udk [Hlac_1557] or MetaCyc_GIWW_1591_MONOMER

6. UTP:uridine 5'-phosphotransferase (MNXR59210_i), EC 2.7.1.48
   2 H(+) + UDP + UMP(2-) ⇌ UTP (3-) + uridine  (intracellular)
   Genes: udk [Hlac_1557]

7. GTP:uridine 5'-phosphotransferase (MNXR56043_i), EC 2.7.1.48
   H(+) + uridine + GTP ⇌ H(+) + GDP(2-) + UMP(2-)  (intracellular)
   Genes: udk [Hlac_1557] or MetaCyc_GIWW_1591_MONOMER

8. GTP:cytidine 5'-phosphotransferase (MNXR55181_i), EC 2.7.1.-, 2.7.1.48
   H(+) + cytidine + GTP ⇌ H(+) + GDP(2-) + CMP  (intracellular)
   Genes: udk [Hlac_1557]

9. ITP:uridine 5'-phosphotransferase (MNXR56044_i), EC 2.7.1.48
   2 H(+) + UMP(2-) + IDP ⇌ uridine + ITP(3-)  (intracellular)
   Genes: udk [Hlac_1557]

10. ITP:cytidine 5'-phosphotransferase (MNXR59209_i), EC 2.7.1.48
   2 H(+) + CMP + IDP ⇌ cytidine + ITP(3-)  (intracellular)
   Genes: udk [Hlac_1557]

11. ATP:cytidine 5'-phosphotransferase (MNXR1376_i), EC 2.7.1.-, 2.7.1.48, 2.7.1.76
   H(+) + CMP + ADP ⇌ ATP + cytidine  (intracellular)
   Genes: udk [Hlac_1557]

12. UTP:cytidine 5'-phosphotransferase (MNXR59163_i), EC 2.7.1.48
   2 H(+) + UDP + CMP ⇌ UTP (3-) + cytidine  (intracellular)
   Genes: udk [Hlac_1557]

13. dATP:cytidine 5'-phosphotransferase (MNXR59265_i), EC 2.7.1.48
   H(+) + CMP + dADP ⇌ dATP + cytidine  (intracellular)
   Genes: udk [Hlac_1557]

14. dGTP:cytidine 5'-phosphotransferase (MNXR59318_i), EC 2.7.1.48
   2 H(+) + CMP + dGDP ⇌ cytidine + dGTP(3-)  (intracellular)
   Genes: udk [Hlac_1557]

15. dTTP:cytidine 5'-phosphotransferase (MNXR59319_i), EC 2.7.1.48
   2 H(+) + dTDP + CMP ⇌ cytidine + dTTP(3-)  (intracellular)
   Genes: udk [Hlac_1557]

16. dCTP:cytidine 5'-phosphotransferase (MNXR59359_i), EC 2.7.1.48
   2 H(+) + CMP + dCDP ⇌ cytidine + dCTP(3-)  (intracellular)
   Genes: udk [Hlac_1557]

17. dUTP:cytidine 5'-phosphotransferase (MNXR59360_i), EC 2.7.1.48
   2 H(+) + CMP + dUDP ⇌ cytidine + dUTP(3-)  (intracellular)
   Genes: udk [Hlac_1557]

18. Cytidine-5'-monophosphate phosphohydrolase (MNXR3877_i), EC 3.1.3.1, 3.1.3.2, 3.1.3.5
   H2O + CMP ⇌ cytidine + phosphate  (intracellular)
   Genes: surE [Hlac_1292] or surE [Hlac_2324]

19. Cytidine aminohydrolase (MNXR1374_i), EC 3.5.4.5
   H(+) + H2O + cytidine ⇌ NH4(+) + uridine  (intracellular)
   Genes: cdd [Hlac_0939] or MetaCyc_GIWW_961_MONOMER

20. CTP aminohydrolase (MNXR1476_i), EC 3.5.4.13
   H(+) + H2O + CTP(3-) ⇌ UTP (3-) + NH4(+)  (intracellular)
   Genes: dcd [Hlac_0445]

21. UTP:ammonia ligase (ADP-forming) (MNXR1317_i), EC 6.3.4.2
   2 H(+) + CTP(3-) + ADP + phosphate ⇌ UTP (3-) + NH4(+) + ATP  (intracellular)
   Genes: HLAC_RS12880 [Hlac_2594]

22. dCTP aminohydrolase (MNXR1475_i), EC 3.5.4.13, 3.5.4.14
   H(+) + H2O + dCTP(3-) ⇌ NH4(+) + dUTP(3-)  (intracellular)
   Genes: dcd [Hlac_0445] or MetaCyc_GIWW_460_MONOMER

23. dUTP:uridine 5'-phosphotransferase (MNXR59355_i), EC 2.7.1.48
   2 H(+) + dUDP + UMP(2-) ⇌ uridine + dUTP(3-)  (intracellular)
   Genes: udk [Hlac_1557]

24. dUTP nucleotidohydrolase (MNXR1816_i), EC 3.6.1.19, 3.6.1.23
   H2O + dUTP(3-) ⇌ H(+) + diphosphate(3-) + dUMP  (intracellular)
   Genes: HLAC_RS00485 [Hlac_0097] or HLAC_RS10925 [Hlac_2200] or MetaCyc_GIWW_104_MONOMER

25. ATP:dUMP phosphotransferase (MNXR56041_i), EC 2.7.4.14, 2.7.4.22, 2.7.4.25, 2.7.4.4, 2.7.4.9, 2.7.4.-
   dUDP + ADP ⇌ dUMP + ATP  (intracellular)
   Genes: tmk [Hlac_1888]

26. ATP:deoxyuridine 5'-phosphotransferase (MNXR1812_i), EC 2.7.1.21, 2.7.1.76
   H(+) + dUMP + ADP ⇌ ATP + 2'-deoxyuridine  (intracellular)
   Genes: HLAC_RS07780 [Hlac_1567] or MetaCyc_GIWW_1602_MONOMER

27. Deoxycytidine aminohydrolase (MNXR1478_i), EC 3.5.4.14, 3.5.4.5
   H(+) + H2O + 2'-deoxycytidine ⇌ NH4(+) + 2'-deoxyuridine  (intracellular)
   Genes: cdd [Hlac_0939]

28. deoxyuridine:orthophosphate 2-deoxy-D-ribosyltransferase (MNXR1813_i), EC 2.4.2.1, 2.4.2.2, 2.4.2.23, 2.4.2.4
   2'-deoxyuridine + phosphate ⇌ uracil + 2-deoxy-alpha-D-ribose 1-phosphate(2-)  (intracellular)

29. thymidine:phosphate deoxy-alpha-D-ribosyltransferase (MNXR5093_i), EC 2.4.2.2, 2.4.2.4
   thymidine + phosphate ⇌ thymine + 2-deoxy-alpha-D-ribose 1-phosphate(2-)  (intracellular)

30. Uridine:phosphate alpha-D-ribosyltransferase (MNXR4548_i), EC 2.4.2.2, 2.4.2.3
   uridine + phosphate ⇌ uracil + alpha-D-ribose 1-phosphate(2-)  (intracellular)
   Genes: HLAC_RS04630 [Hlac_0938] or HLAC_RS11520 [Hlac_2318] or MetaCyc_GIWW_960_MONOMER

31. Cytosine aminohydrolase (MNXR1306_i), EC 3.5.4.1
   H(+) + H2O + cytosine ⇌ NH4(+) + uracil  (intracellular)

32. uracil hydro-lyase (adding D-ribose 5-phosphate;pseudouridine-5'-phosphate-forming) (MNXR56054_i), EC 3.2.-.-, 4.2.1.70
   H2O + pseudouridine 5'-phosphate(2-) ⇌ uracil + D-ribose 5-phosphate  (intracellular)
   Genes: MetaCyc_GIWW_1985_MONOMER

33. 5,10-Methylenetetrahydrofolate:dUMP C-methyltransferase (MNXR5095_i), EC 2.1.1.45
   (6R)-5,10-methylenetetrahydrofolate + dUMP ⇌ dTMP + dihydrofolate(2-)  (intracellular)
   Genes: thyA [Hlac_2166] or MetaCyc_GIWW_2214_MONOMER

34. ATP:dTMP phosphotransferase (MNXR55303_i), EC 2.7.4.12, 2.7.4.9
   dTDP + ADP ⇌ dTMP + ATP  (intracellular)
   Genes: tmk [Hlac_1888] or MetaCyc_GIWW_1936_MONOMER

35. Thymidylate 5'-phosphohydrolase (MNXR3878_i), EC 3.1.3.35, 3.1.3.5
   H2O + dTMP ⇌ thymidine + phosphate  (intracellular)
   Genes: surE [Hlac_1292] or surE [Hlac_2324]

36. ATP:thymidine 5'-phosphotransferase (MNXR5091_i), EC 2.7.1.21
   H(+) + dTMP + ADP ⇌ ATP + thymidine  (intracellular)
   Genes: HLAC_RS07780 [Hlac_1567] or MetaCyc_GIWW_1602_MONOMER

37. UTP:RNA uridylyltransferase (MNXR59158_i), EC 2.7.7.48, 2.7.7.52, 2.7.7.6
   diphosphate(3-) + A 3'-phosphopolynucleotide ⇌ UTP (3-) + A 3'-phosphopolynucleotide  (intracellular)
   Genes: rpoA2 [Hlac_0104] or HLAC_RS00525 [Hlac_0105] or rpoB [Hlac_0106] or HLAC_RS00535 [Hlac_0107] or HLAC_RS00540 [Hlac_0108] or HLAC_RS02805 [Hlac_0565] or HLAC_RS03075 [Hlac_0620] or HLAC_RS09035 [Hlac_1819] or HLAC_RS09060 [Hlac_1823] or HLAC_RS09065 [Hlac_1824] or HLAC_RS11320 [Hlac_2278] or spt4 [Hlac_2395] or HLAC_RS11905 [Hlac_2396] or HLAC_RS04790 [Hlac_0970] or HLAC_RS09935 [Hlac_1998]

38. CTP:RNA cytidylyltransferase (DNA-directed) (MNXR59157_i), EC 2.7.7.48, 2.7.7.6
   A 3'-phosphopolynucleotide + CTP(3-) ⇌ diphosphate(3-) + A 3'-phosphopolynucleotide  (intracellular)
   Genes: rpoA2 [Hlac_0104] or HLAC_RS00525 [Hlac_0105] or rpoB [Hlac_0106] or HLAC_RS00535 [Hlac_0107] or HLAC_RS00540 [Hlac_0108] or HLAC_RS02805 [Hlac_0565] or HLAC_RS03075 [Hlac_0620] or HLAC_RS09035 [Hlac_1819] or HLAC_RS09060 [Hlac_1823] or HLAC_RS09065 [Hlac_1824] or HLAC_RS11320 [Hlac_2278] or spt4 [Hlac_2395] or HLAC_RS11905 [Hlac_2396] or HLAC_RS04790 [Hlac_0970] or HLAC_RS09935 [Hlac_1998]

39. Deoxycytidine triphosphate:DNA deoxynucleotidyltransferase (DNA-directed) (MNXR14584_i), EC 2.7.7.7
   diphosphate(3-) + DNA ⇌ dCTP(3-) + DNA  (intracellular)
   Genes: HLAC_RS00015 [Hlac_0003] or HLAC_RS00760 [Hlac_0150] or HLAC_RS00895 [Hlac_0177] or HLAC_RS12555 [Hlac_2529] or HLAC_RS15915 [Hlac_3264]

40. dCTP:uridine 5'-phosphotransferase (MNXR59354_i), EC 2.7.1.48
   2 H(+) + dCDP + UMP(2-) ⇌ uridine + dCTP(3-)  (intracellular)
   Genes: udk [Hlac_1557]

41. ATP:dCDP phosphotransferase (MNXR55764_i), EC 2.7.4.6
   H(+) + ATP + dCDP ⇌ dCTP(3-) + ADP  (intracellular)
   Genes: ndk [Hlac_1845] or MetaCyc_GIWW_1891_MONOMER

42. dATP:uridine 5'-phosphotransferase (MNXR59266_i), EC 2.7.1.48
   H(+) + dADP + UMP(2-) ⇌ dATP + uridine  (intracellular)
   Genes: udk [Hlac_1557]

43. dGTP:uridine 5'-phosphotransferase (MNXR59295_i), EC 2.7.1.48
   2 H(+) + dGDP + UMP(2-) ⇌ uridine + dGTP(3-)  (intracellular)
   Genes: udk [Hlac_1557]

44. dTTP:uridine 5'-phosphotransferase (MNXR59320_i), EC 2.7.1.48
   2 H(+) + dTDP + UMP(2-) ⇌ uridine + dTTP(3-)  (intracellular)
   Genes: udk [Hlac_1557]

45. deoxythymidine triphosphate:DNA deoxynucleotidyltransferase (DNA-directed) (MNXR14585_i), EC 2.7.7.7
   diphosphate(3-) + DNA ⇌ dTTP(3-) + DNA  (intracellular)
   Genes: HLAC_RS00015 [Hlac_0003] or HLAC_RS00760 [Hlac_0150] or HLAC_RS00895 [Hlac_0177] or HLAC_RS12555 [Hlac_2529] or HLAC_RS15915 [Hlac_3264]

46. ATP:dTDP phosphotransferase (MNXR55761_i), EC 2.7.4.6
   H(+) + dTDP + ATP ⇌ dTTP(3-) + ADP  (intracellular)
   Genes: ndk [Hlac_1845] or MetaCyc_GIWW_1891_MONOMER

47. Uridine 5'-monophosphate phosphohydrolase (MNXR3875_i), EC 3.1.3.1, 3.1.3.2, 3.1.3.25, 3.1.3.31, 3.1.3.5, 3.1.4.16
   H2O + UMP(2-) ⇌ uridine + phosphate  (intracellular)
   Genes: surE [Hlac_1292] or surE [Hlac_2324]

48. Uridine triphosphate pyrophosphohydrolase (MNXR3903_i), EC 3.1.3.31, 3.1.4.1, 3.6.1.19, 3.6.1.23, 3.6.1.8, 3.6.1.9
   H(+) + diphosphate(3-) + UMP(2-) ⇌ UTP (3-) + H2O  (intracellular)
   Genes: HLAC_RS10925 [Hlac_2200]

49. ATP:UDP phosphotransferase (MNXR55759_i), EC 2.7.4.6
   H(+) + UDP + ATP ⇌ UTP (3-) + ADP  (intracellular)
   Genes: ndk [Hlac_1845]

50. UTP:L-glutamine amido-ligase (ADP-forming) (MNXR32700_i), EC 6.3.4.2
   2 H(+) + CTP(3-) + ADP + L-glutamate + phosphate ⇌ UTP (3-) + H2O + ATP + L-glutamine zwitterion  (intracellular)
   Genes: HLAC_RS12880 [Hlac_2594] or MetaCyc_GIWW_2648_MONOMER

51. hydrogen-carbonate:L-glutamine amido-ligase (ADP-forming, carbamate-phosphorylating) (MNXR33037_i), EC 6.3.5.5
   H2O + 2 ATP + L-glutamine zwitterion + bicarbonate ⇌ 2 H(+) + carbamoyl phosphate(2-) + 2 ADP + L-glutamate + phosphate  (intracellular)
   Genes: carB [Hlac_1720] or carA [Hlac_2325] or MetaCyc_GIWW_1759_MONOMER or MetaCyc_GIWW_2377_MONOMER or MetaCyc_GIWW_2594_MONOMER

52. carbamoyl-phosphate:L-aspartate carbamoyltransferase (MNXR856_i), EC 2.1.3.2
   H(+) + N-carbamoyl-L-aspartate(2-) + phosphate ⇌ carbamoyl phosphate(2-) + L-aspartate(1-)  (intracellular)
   Genes: pyrI [Hlac_1284] or pyrB [Hlac_1285] or MetaCyc_GIWW_1310_MONOMER or MetaCyc_GIWW_1311_MONOMER

53. ATP:dUDP phosphotransferase (MNXR55763_i), EC 2.7.4.6
   H(+) + ATP + dUDP ⇌ dUTP(3-) + ADP  (intracellular)
   Genes: ndk [Hlac_1845] or MetaCyc_GIWW_1891_MONOMER

54. (S)-dihydroorotate:fumarate oxidoreductase (MNXR9364_i), EC 1.3.98.1
   orotate + succinate(2-) ⇌ (S)-dihydroorotate + fumarate(2-)  (intracellular)
   Genes: HLAC_RS00085 [Hlac_0019] or MetaCyc_GIWW_19_MONOMER

55. (S)-dihydroorotate amidohydrolase (MNXR1576_i), EC 3.5.2.3
   H2O + (S)-dihydroorotate ⇌ H(+) + N-carbamoyl-L-aspartate(2-)  (intracellular)
   Genes: HLAC_RS10325 [Hlac_2077] or MetaCyc_GIWW_2125_MONOMER

56. (S)-dihydroorotate:quinone oxidoreductase (MNXR59294_i), EC 1.3.5.2
   orotate + a quinol ⇌ a quinone + (S)-dihydroorotate  (intracellular)
   Genes: HLAC_RS00085 [Hlac_0019]

57. (S)-dihydroorotate:NAD+ oxidoreductase (MNXR5700_i), EC 1.3.1.14, 1.3.3.2, 1.3.99.11
   H(+) + NADH(2-) + orotate ⇌ (S)-dihydroorotate + NAD(+)  (intracellular)
   Genes: HLAC_RS00085 [Hlac_0019] or MetaCyc_GIWW_19_MONOMER

58. 5,6-Dihydrouracil amidohydrolase (MNXR1580_i), EC 3.5.2.2
   H2O + 5,6-dihydrouracil ⇌ H(+) + N-carbamoyl-beta-alaninate  (intracellular)
   Genes: HLAC_RS05435 [Hlac_1099] or HLAC_RS15940 [Hlac_3269] or MetaCyc_GIWW_3331_MONOMER or MetaCyc_GIWW_1124_MONOMER

59. ATP:CDP phosphotransferase (MNXR55760_i), EC 2.7.4.3, 2.7.4.6
   H(+) + CDP + ATP ⇌ CTP(3-) + ADP  (intracellular)
   Genes: ndk [Hlac_1845] or MetaCyc_GIWW_1891_MONOMER

60. ATP:CMP phosphotransferase (MNXR55182_i), EC 2.7.4.14, 2.7.4.25, 2.7.4.3
   CDP + ADP ⇌ ATP + CMP  (intracellular)
   Genes: cmk [Hlac_1254] or cmk [Hlac_1813] or MetaCyc_GIWW_1280_MONOMER or MetaCyc_GIWW_1857_MONOMER

61. 5,6-Dihydrothymine amidohydrolase (MNXR55230_i), EC 3.5.2.2
   H2O + 5,6-dihydrothymine ⇌ H(+) + 3-ureido-isobutyrate  (intracellular)
   Genes: HLAC_RS05435 [Hlac_1099] or HLAC_RS15940 [Hlac_3269] or MetaCyc_GIWW_3331_MONOMER or MetaCyc_GIWW_1124_MONOMER

62. 2'-Deoxyuridine 5'-diphosphate:oxidized-thioredoxin 2'-oxidoreductase (MNXR55892_i), EC 1.17.4.1
   thioredoxin + UDP ⇌ thioredoxin disulfide + H2O + dUDP  (intracellular)
   Genes: HLAC_RS11805 [Hlac_2375] or HLAC_RS14535 [Hlac_2944] or HLAC_RS14540 [Hlac_2945] or MetaCyc_GIWW_3007_MONOMER or MetaCyc_GIWW_2428_MONOMER or MetaCyc_GIWW_3006_MONOMER

63. NADPH:oxidized-thioredoxin oxidoreductase (MNXR5117_i), EC 1.6.4.5, 1.8.1.9
   H(+) + thioredoxin disulfide + NADPH ⇌ thioredoxin + NADP(+)  (intracellular)
   Genes: HLAC_RS01590 [Hlac_0323] or HLAC_RS05045 [Hlac_1021] or MetaCyc_GIWW_554_MONOMER or MetaCyc_GIWW_333_MONOMER

64. 2'-Deoxycytidine diphosphate:oxidized-thioredoxin 2'-oxidoreductase (MNXR55890_i), EC 1.17.4.1
   thioredoxin + CDP ⇌ thioredoxin disulfide + H2O + dCDP  (intracellular)
   Genes: HLAC_RS11805 [Hlac_2375] or HLAC_RS14535 [Hlac_2944] or HLAC_RS14540 [Hlac_2945] or MetaCyc_GIWW_3007_MONOMER

65. ATP:dCMP phosphotransferase (MNXR55188_i), EC 2.7.4.14, 2.7.4.25, 2.7.4.-
   dCDP + ADP ⇌ dCMP(2-) + ATP  (intracellular)
   Genes: cmk [Hlac_1254] or cmk [Hlac_1813] or MetaCyc_GIWW_1280_MONOMER or MetaCyc_GIWW_1857_MONOMER

66. 2'-Deoxycytidine 5'-monophosphate phosphohydrolase (MNXR3876_i), EC 3.1.3.-, 3.1.3.5
   H2O + dCMP(2-) ⇌ 2'-deoxycytidine + phosphate  (intracellular)
   Genes: surE [Hlac_1292] or surE [Hlac_2324]

67. dCDP nucleotidohydrolase (MNXR55753_i), EC 3.6.1.12, 3.6.1.15, 3.6.1.19, 3.6.1.6, 3.6.1.9
   H2O + dCDP ⇌ H(+) + dCMP(2-) + phosphate  (intracellular)
   Genes: cmk [Hlac_1254] or cmk [Hlac_1813]

Genes: HLAC_RS11805, HLAC_RS14535, HLAC_RS14540, MetaCyc_GIWW_3007_MONOMER, MetaCyc_GIWW_2428_MONOMER, MetaCyc_GIWW_3006_MONOMER, pyrH, cmk, MetaCyc_GIWW_1280_MONOMER, MetaCyc_GIWW_1857_MONOMER, MetaCyc_GIWW_1876_MONOMER, MetaCyc_GIWW_2439_MONOMER, carB, carA, MetaCyc_GIWW_1759_MONOMER, MetaCyc_GIWW_2377_MONOMER, MetaCyc_GIWW_2594_MONOMER, pyrI, pyrB, MetaCyc_GIWW_1310_MONOMER, MetaCyc_GIWW_1311_MONOMER, HLAC_RS10325, MetaCyc_GIWW_2125_MONOMER, HLAC_RS00085, MetaCyc_GIWW_19_MONOMER, pyrE, gfcR, MetaCyc_GIWW_600_MONOMER, rpoA2, HLAC_RS00525, rpoB, HLAC_RS00535, HLAC_RS00540, HLAC_RS02805, HLAC_RS03075, HLAC_RS09035, HLAC_RS09060, HLAC_RS09065, HLAC_RS11320, spt4, HLAC_RS11905, HLAC_RS04790, HLAC_RS09935, ndk, dcd, HLAC_RS12880, MetaCyc_GIWW_2648_MONOMER, upp, MetaCyc_GIWW_2775_MONOMER, udk, MetaCyc_GIWW_1591_MONOMER, surE, HLAC_RS04630, HLAC_RS11520, MetaCyc_GIWW_960_MONOMER, HLAC_RS05435, HLAC_RS15940, MetaCyc_GIWW_3331_MONOMER, MetaCyc_GIWW_1124_MONOMER, MetaCyc_GIWW_1891_MONOMER, cdd, MetaCyc_GIWW_961_MONOMER, HLAC_RS01590, HLAC_RS05045, MetaCyc_GIWW_554_MONOMER, MetaCyc_GIWW_333_MONOMER, MetaCyc_GIWW_460_MONOMER, HLAC_RS00015, HLAC_RS00760, HLAC_RS00895, HLAC_RS12555, HLAC_RS15915, HLAC_RS00485, HLAC_RS10925, MetaCyc_GIWW_104_MONOMER, tmk, HLAC_RS07780, MetaCyc_GIWW_1602_MONOMER, thyA, MetaCyc_GIWW_2214_MONOMER, MetaCyc_GIWW_1936_MONOMER, pyrF, MetaCyc_GIWW_1621_MONOMER, MetaCyc_GIWW_1985_MONOMER